Miscellaneous in Parabacteroides distasonis CL03T12C09
Subsystem of AGORA2 Parabacteroides distasonis CL03T12C09, a genome-scale metabolic model of Parabacteroides distasonis CL03T12C09, version 2.01. It holds 17 reactions and 35 genes.
Reactions are grouped by the subsystem they have in other AGORA2 strains.

1. alpha-amino acid:NADP+ oxidoreductase (deaminating) (AAMNAOR)
   alpha-Amino acid + Water + Nicotinamide adenine dinucleotide phosphate <=> 2-Oxocarboxylate + Nicotinamide adenine dinucleotide phosphate - reduced + Ammonium  (cytoplasm)
   Genes: WP_005859329.1

2. ADP:alpha-D-aldose-1-phosphate adenylyltransferase (AAPAT)
   ADP + beta-L-Aldose 1-phosphate <=> ADP-aldose + hydrogenphosphate  (cytoplasm)
   Genes: cysN [WP_005857430.1]

3. Amide hydrolase (AMDH)
   Amide + Water <=> R total + Ammonium  (cytoplasm)
   Genes: HMPREF1075_RS16400 or WP_005860216.1 or WP_005857563.1 or WP_005855840.1 or HMPREF1075_RS05105 or WP_005862000.1 or HMPREF1075_RS09340 or HMPREF1075_RS20875 or HMPREF1075_RS01555 or HMPREF1075_RS07345

4. cyclic 2,3-diphosphoglycerate synthase (CSDPGS)
   2,3-bisphosphonato-D-glycerate(5-) + ATP + proton <=> ADP + Cyclic 2,3-bisphospho-D-glycerate + hydrogenphosphate  (cytoplasm)
   Genes: WP_005861223.1 or HMPREF1075_RS18885

5. 2-Deoxyribonucleoside triphosphate:oxydized-thioredoxin 2-oxidoreductase (DORNTPOR)
   2-Deoxyribonucleoside triphosphate + Water + Oxidized thioredoxin <=> Ribonucleoside triphosphate + Reduced thioredoxin  (cytoplasm)
   Genes: WP_005859650.1

6. D-Glyceraldehyde 3-phosphate phosphatase (GLYALDPP)
   L-arginine + Glyceraldehyde 3-phosphate <=> proton + L-N2-(2-Carboxyethyl)arginine + hydrogenphosphate  (cytoplasm)
   Genes: murA [WP_005855586.1] or HMPREF1075_RS04515

7. Carboxylic Acid Dissociation (H2CO3D), EC 4.2.1.1
   Carbon dioxide + Water <=> proton + Bicarbonate  (cytoplasm)
   Genes: HMPREF1075_RS11495 or FQN59_RS15535 [WP_005858279.1]

8. Peptidylproline Cis-Trans-Isomerase (HMR_9492), EC 5.2.1.8
   Peptidylproline-(Omega=0) <=> Peptidylproline-(Omega=180)  (cytoplasm)
   Genes: WP_008778716.1 or FQN59_RS14480 [WP_005861564.1] or WP_005853940.1 or WP_005860958.1 or WP_005858210.1 or bamJ [WP_005860960.1] or FQN59_RS02900 [WP_005854436.1]

9. Aminoacyl-tRNA Aminoacylhydrolase (HMR_9522), EC 3.1.1.29
   N-Substituted-Aminoacyl-tRNA + Water => N-Substituted-Amino-Acid + tRNA  (cytoplasm)
   Genes: HMPREF1075_RS03660

10. Monoamide of a dicarboxylic acid amidohydrolase (MADCAH)
   Water + Monoamide of a dicarboxylic acid <=> Dicarboxylate + Ammonium  (cytoplasm)
   Genes: HMPREF1075_RS01555

11. alcohol:NAD+ oxidoreductase (OHNADOR)
   2-Hydroxymethylnaphthalene + Nicotinamide adenine dinucleotide <=> 2-Naphthaldehyde + proton + Nicotinamide adenine dinucleotide - reduced  (cytoplasm)
   Genes: WP_005857849.1

12. alcohol:NAD+ oxidoreductase (OHOR)
   1-Hydroxymethylnaphthalene + Nicotinamide adenine dinucleotide <=> 1-Naphthaldehyde + proton + Nicotinamide adenine dinucleotide - reduced  (cytoplasm)
   Genes: WP_005857849.1

13. primary_alcohol:NAD+ oxidoreductase (POHNADOR)
   Primary alcohol + Nicotinamide adenine dinucleotide <=> Aldehyde + proton + Nicotinamide adenine dinucleotide - reduced  (cytoplasm)
   Genes: WP_005857849.1

14. [Acetyl-CoA carboxylase] phosphate phosphohydrolase (PPH)
   [Acetyl-CoA carboxylase] phosphate + Water <=> [Acetyl-CoA carboxylase] + proton + hydrogenphosphate  (cytoplasm)
   Genes: HMPREF1075_RS16975 or HMPREF1075_RS03390

15. Peroxidase (Multiple Substrates) (PRDX), EC 1.11.1.21, 1.11.1.6, 1.11.1.7
   Hydrogen peroxide + methanol => formaldehyde + 2 Water  (cytoplasm)
   Genes: HMPREF1075_RS11350 or FQN59_RS15700 [WP_005858216.1] or FQN59_RS13895 [WP_008774437.1] or FQN59_RS08415 [WP_005860205.1]

16. Secondary_alcohol:NAD+ oxidoreductase (SOHOR)
   Secondary alcohol + Nicotinamide adenine dinucleotide <=> proton + Ketone + Nicotinamide adenine dinucleotide - reduced  (cytoplasm)
   Genes: WP_005857849.1

17. S-Adenosyl-L-methionine:tRNA-uridine 3-(3-amino-3-carboxypropyl)transferase (UACPT)
   tRNA-Uridine + S-Adenosyl-L-methionine <=> 5-Methylthioadenosine + 5 proton + tRNA 3-(3-amino-3-carboxypropyl)-uridine  (cytoplasm)
   Genes: HMPREF1075_RS13090